One subsystem of AGORA2 Escherichia coli 5 0959, a genome-scale metabolic model of Escherichia coli 5 0959, version 2.01: 22 reactions and 15 genes.

1. adenosylcobinamide amidohydrolase, EC 3.5.1.90
   adenosyl-cobyric acid + 1-Aminopropan-2-ol <-> Adenosyl cobinamide + H2O  (cytosol)
   Genes: WP_001300506.1

2. Adenosyl cobinamide kinase, EC 2.7.1.156
   Adenosyl cobinamide + ATP -> Adenosyl cobinamide phosphate + ADP + H+  (cytosol)
   Genes: EC50959_RS05585 or (EC50959_RS15640 or WP_000951790.1)

3. Adenosyl cobinamide phosphate guanyltransferase, EC 2.7.1.156
   Adenosyl cobinamide phosphate + GTP + H+ -> Adenosine-GDP-cobinamide + Diphosphate  (cytosol)
   Genes: 869684.5.4243_35.peg

4. Adenosylcobalamin 5-phosphate synthase, EC 3.1.3.73
   Adenosine-GDP-cobinamide + N1-(alpha-D-ribosyl)-5,6-dimethylbenzimidazole -> Adenosylcobalamin + GMP + H+  (cytosol)
   Genes: 869684.5.4244_37.peg

5. cob(I)alamin adenosyltransferase, EC 2.5.1.17
   ATP + Cob(I)alamin + H+ <-> Adenosylcobalamin + triphosphate(5-)  (cytosol)

6. Cobinamide adenyltransferase, EC 2.5.1.17
   ATP + Cobinamide + H+ <-> Adenosyl cobinamide + triphosphate(5-)  (cytosol)
   Genes: EC50959_RS01590

7. Adenosyl cobinamide kinase (GTP), EC 2.7.1.156
   Adenosyl cobinamide + GTP -> Adenosyl cobinamide phosphate + GDP + H+  (cytosol)
   Genes: EC50959_RS05585 or (WP_000951790.1 or EC50959_RS15640)

8. adenosylcobinamide-phosphate synthase, EC 6.3.1.10
   adenosyl-cobyric acid + 1-Aminopropan-2-ol + ATP -> Adenosyl cobinamide + ADP + H+ + phosphate  (cytosol)
   Genes: 869684.5.136.peg

9. adenosylcobinamide-phosphate synthase, EC 6.3.1.10
   adenosyl-cobyric acid + D-1-Aminopropan-2-ol O-phosphate + ATP -> Adenosyl cobinamide phosphate + ADP + H+ + phosphate  (cytosol)
   Genes: 869684.5.136.peg

10. NADH cobIIalamin oxidoreductase, EC 1.16.1.4
   2 Cob(I)alamin + H+ + NAD+ <-> 2 Cob(II)alamin + NADH  (cytosol)
   Genes: EC50959_RS05680

11. precorrin-4 C11-methyltransferase, EC 2.1.1.133
   S-Adenosyl-L-methionine + cobalt-precorrin 4 -> S-Adenosyl-L-homocysteine + cobalt-precorrin 5 + H+  (cytosol)

12. S adenosyl L methionine precorrin 1 C methyltransferase
   S-Adenosyl-L-methionine + Precorrin 1 <-> S-Adenosyl-L-homocysteine + dihydrosirohydrochlorin  (cytosol)
   Genes: EC50959_RS20010

13. S adenosyl L methionine uroporphyrinogen III C methyltransferase
   S-Adenosyl-L-methionine + Uroporphyrinogen III <-> S-Adenosyl-L-homocysteine + H+ + Precorrin 1  (cytosol)
   Genes: EC50959_RS20010

14. sirohydrochlorin dehydrogenase (NAD), EC 1.3.1.76, 2.1.1.107
   dihydrosirohydrochlorin + NAD+ -> H+ + NADH + sirohydrochlorin  (cytosol)
   Genes: 869684.5.1134_1.peg or 869684.5.1134_1.peg

15. sirohydrochlorin ferrochelatase, EC 2.1.1.107, 1.3.1.76, 4.99.1.4
   Fe2+ + sirohydrochlorin -> 3 H+ + Siroheme  (cytosol)
   Genes: EC50959_RS20010

16. precorrin-5 C1-methyltransferase, EC 2.1.1.-
   S-Adenosyl-L-methionine + cobalt-precorrin 5 + H2O -> Acetaldehyde + S-Adenosyl-L-homocysteine + cobalt-precorrin 6 + H+  (cytosol)

17. Oxygen Independent coproporphyrinogen-III oxidase, EC 1.3.99.22
   2 S-Adenosyl-L-methionine + Coproporphyrinogen III -> 2 CO2 + 2 5-Deoxyadenosine + 2 L-methionine + Protoporphyrinogen IX  (cytosol)
   Genes: EC50959_RS22505

18. protoporphyrinogen oxidase (anaerobic), EC 1.3.3.4
   3 Fumarate + Protoporphyrinogen IX -> Protoporphyrin + 3 Succinate  (cytosol)
   Genes: EC50959_RS22425

19. cob(II)yrinic acid a,c-diamide reductase, EC 1.16.8.1
   2 Cob(II)yrinate a,c diamide + NADH -> 2 Cob(I)yrinate a,c diamide + H+ + NAD+  (cytosol)

20. cob(I)yrinic acid a,c-diamide adenosyltransferase, EC 2.5.1.17
   ATP + Cob(I)yrinate a,c diamide + H+ -> Adenosyl cobyrinate diamide + triphosphate(5-)  (cytosol)
   Genes: 869684.5.4227_31.peg or 869684.5.5151_29.peg

21. L threonine kinase, EC 2.7.1.177
   ATP + L-threonine -> ADP + H+ + L-Threonine O-3-phosphate  (cytosol)

22. alpha-ribazole 5-phosphate phosphatase, EC 3.1.3.-
   N1-(5-Phospho-alpha-D-ribosyl)-5,6-dimethylbenzimidazole + H2O -> phosphate + N1-(alpha-D-ribosyl)-5,6-dimethylbenzimidazole  (cytosol)

Genes: 869684.5.4243_35.peg, WP_001300506.1, 869684.5.136.peg, EC50959_RS05585, EC50959_RS15640, WP_000951790.1, 869684.5.4244_37.peg, EC50959_RS01590, EC50959_RS05680, EC50959_RS22505, 869684.5.4227_31.peg, 869684.5.5151_29.peg, EC50959_RS20010, EC50959_RS22425, 869684.5.1134_1.peg

Subsystem: Vitamin B12 metabolism